A KEGG organism pathway
Organism: Granulibacter bethesdensis CGDNIH1 (Prokaryotes > Bacteria > Alphaproteobacteria > Granulibacter)
Projected from a reference pathway through KEGG orthologs, so not all of it need apply to this organism.

## Reactions
L-Selenocysteine => L-Alanine + Hydrogen selenide. L-Selenocysteine + Reduced acceptor <=> Hydrogen selenide + L-Alanine + Acceptor (R03599, EC 4.4.1.16). Catalysed by cysteine desulfurase / selenocysteine lyase: GbCGDNIH1_1322.
Selenate => Adenylyl selenate. ATP + Selenate <=> Diphosphate + Adenylyl selenate (R04929, EC 2.7.7.4). Catalysed by bifunctional enzyme CysN/CysC: GbCGDNIH1_2160; sulfate adenylyltransferase subunit 2: GbCGDNIH1_1847.
L-Selenocystathionine => Selenohomocysteine. L-Selenocystathionine + H2O <=> Selenohomocysteine + Ammonia + Pyruvate (R04941, EC 4.4.1.13). Catalysed by cysteine-S-conjugate beta-lyase: GbCGDNIH1_0970.
Selenohomocysteine => L-Selenomethionine. Selenohomocysteine + 5-Methyltetrahydropteroyltri-L-glutamate <=> L-Selenomethionine + Tetrahydropteroyltri-L-glutamate (R09365, EC 2.1.1.13, 2.1.1.14). Catalysed by 5-methyltetrahydrofolate--homocysteine methyltransferase: GbCGDNIH1_0151; 5-methyltetrahydropteroyltriglutamate--homocysteine methyltransferase: GbCGDNIH1_0783.
L-Selenomethionine => Selenomethionyl-tRNA(Met). ATP + L-Selenomethionine + tRNA(Met) <=> AMP + Diphosphate + Selenomethionyl-tRNA(Met) (R04773, EC 6.1.1.10). Catalysed by methionyl-tRNA synthetase: GbCGDNIH1_1077.
Selenite => Hydrogen selenide. Hydrogen selenide + 3 NADP+ + 3 H2O <=> Selenite + 3 NADPH + 5 H+ (R03596, EC 1.8.1.9). Catalysed by thioredoxin reductase (NADPH): GbCGDNIH1_0720, GbCGDNIH1_2006.
Methylselenic acid => Methaneselenol. 2 NADPH + 2 H+ + Methylselenic acid <=> 2 NADP+ + 2 H2O + Methaneselenol (R09372, EC 1.8.1.9). Catalysed by thioredoxin reductase (NADPH): GbCGDNIH1_0720, GbCGDNIH1_2006.

This pathway is Selenocompound metabolism - Granulibacter bethesdensis CGDNIH1.
KEGG pathway gbe00450
Class: Metabolism > Metabolism of other amino acids
